A KEGG organism pathway
Organism: Dermacentor silvarum (Eukaryotes > Animals > other Arthropods > Chelicerates)
The steps and any description are KEGG's general ones. This genome's genes are matched to them by orthology.

[Reactions]
* Sulfate => Adenylyl sulfate. ATP + Sulfate <=> Diphosphate + Adenylyl sulfate (R00529, EC 2.7.7.4). Catalysed by 3'-phosphoadenosine 5'-phosphosulfate synthase: Papss (119436481).
* Adenylyl sulfate => 3'-Phosphoadenylyl sulfate. ATP + Adenylyl sulfate <=> ADP + 3'-Phosphoadenylyl sulfate (R00509, EC 2.7.1.25). Catalysed by 3'-phosphoadenosine 5'-phosphosulfate synthase: Papss.

This pathway is Sulfur cycle - Dermacentor silvarum.
KEGG pathway dsv01320
Class: Pathway map
